Tyrosine, Tryptophan, and Phenylalanine Metabolism in an organism or community that the file does not name
Subsystem of B3R18 (sirno/niche_expansion_data), a genome-scale metabolic model of an organism or community that the file does not name. It holds 19 reactions and 22 genes.
The model file names no subsystems; reactions are grouped by the subsystem or pathway that their identifiers have in BiGG, VMH, KEGG or MetaCyc, so a group may be only a fragment of its pathway.

1. 3-deoxy-D-arabino-heptulosonate 7-phosphate synthetase, EC 2.5.1.54
   D-Erythrose 4-phosphate + H2O + Phosphoenolpyruvate -> 2-Dehydro-3-deoxy-D-arabino-heptonate 7-phosphate + Phosphate  (cytosol)
   Genes: SEED_fig_6666666_289155_peg_3468

2. 3-dehydroquinate synthase, EC 4.2.3.4
   2-Dehydro-3-deoxy-D-arabino-heptonate 7-phosphate -> 3-Dehydroquinate + Phosphate  (cytosol)
   Genes: SEED_fig_6666666_289155_peg_1699 or SEED_fig_6666666_289155_peg_3618

3. 3-dehydroquinate dehydratase, irreversible, EC 4.2.1.10
   3-Dehydroquinate -> 3-Dehydroshikimate + H2O  (cytosol)
   Genes: SEED_fig_6666666_289155_peg_3649

4. Shikimate dehydrogenase, EC 1.1.1.282
   3-Dehydroshikimate + H+ + NADPH <-> NADP+ + Shikimate  (cytosol)
   Genes: SEED_fig_6666666_289155_peg_2169

5. Shikimate kinase, EC 2.7.1.71
   ATP + Shikimate -> ADP + H+ + Shikimate 5-phosphate  (cytosol)
   Genes: SEED_fig_6666666_289155_peg_4000

6. 3-phosphoshikimate 1-carboxyvinyltransferase, EC 2.5.1.19
   Phosphoenolpyruvate + Shikimate 5-phosphate <-> 5-O-(1-Carboxyvinyl)-3-phosphoshikimate + Phosphate  (cytosol)
   Genes: SEED_fig_6666666_289155_peg_3460

7. Chorismate synthase, EC 4.2.3.5
   5-O-(1-Carboxyvinyl)-3-phosphoshikimate -> Chorismate + Phosphate  (cytosol)
   Genes: SEED_fig_6666666_289155_peg_1945

8. Anthranilate synthase, EC 4.1.3.27
   Chorismate + L-Glutamine -> Anthranilate + L-Glutamate + H+ + Pyruvate  (cytosol)
   Genes: SEED_fig_6666666_289155_peg_2445 or SEED_fig_6666666_289155_peg_3056 or SEED_fig_6666666_289155_peg_3058 or (SEED_fig_6666666_289155_peg_3057 and SEED_fig_6666666_289155_peg_3058)

9. Anthranilate phosphoribosyltransferase, EC 2.4.2.18
   Anthranilate + 5-Phospho-alpha-D-ribose 1-diphosphate -> Diphosphate + N-(5-Phospho-D-ribosyl)anthranilate  (cytosol)
   Genes: SEED_fig_6666666_289155_peg_3056 or SEED_fig_6666666_289155_peg_3058

10. Phosphoribosylanthranilate isomerase (irreversible), EC 5.3.1.24
   N-(5-Phospho-D-ribosyl)anthranilate -> 1-(2-Carboxyphenylamino)-1-deoxy-D-ribulose 5-phosphate  (cytosol)
   Genes: SEED_fig_6666666_289155_peg_3054

11. Indole-3-glycerol-phosphate synthase, EC 4.1.1.48
   1-(2-Carboxyphenylamino)-1-deoxy-D-ribulose 5-phosphate + H+ -> C'-(3-Indolyl)-glycerol 3-phosphate + CO2 + H2O  (cytosol)
   Genes: SEED_fig_6666666_289155_peg_3055

12. Tryptophan synthase (indoleglycerol phosphate), EC 4.2.1.20
   C'-(3-Indolyl)-glycerol 3-phosphate + L-Serine -> Glyceraldehyde 3-phosphate + H2O + L-Tryptophan  (cytosol)
   Genes: SEED_fig_6666666_289155_peg_3052 or SEED_fig_6666666_289155_peg_3053 or (SEED_fig_6666666_289155_peg_3052 and SEED_fig_6666666_289155_peg_3053)

13. Tryptophan synthase (indoleglycerol phosphate), EC 4.2.1.20
   C'-(3-Indolyl)-glycerol 3-phosphate -> Glyceraldehyde 3-phosphate + Indole  (cytosol)
   Genes: SEED_fig_6666666_289155_peg_3052 or SEED_fig_6666666_289155_peg_3053

14. Tryptophan synthase (indole), EC 4.2.1.20
   Indole + L-Serine -> H2O + L-Tryptophan  (cytosol)
   Genes: SEED_fig_6666666_289155_peg_3053

15. Phenylalanine transaminase, EC 2.6.1.9
   2-Oxoglutarate + L-Phenylalanine <-> L-Glutamate + Phenylpyruvate  (cytosol)
   Genes: SEED_fig_6666666_289155_peg_3400 or SEED_fig_6666666_289155_peg_3470 or SEED_fig_6666666_289155_peg_3876 or SEED_fig_6666666_289155_peg_841

16. Tyrosine transaminase, EC 2.6.1.1, 2.6.1.5, 2.6.1.57
   2-Oxoglutarate + L-Tyrosine <-> 3-(4-Hydroxyphenyl)pyruvate + L-Glutamate  (cytosol)
   Genes: SEED_fig_6666666_289155_peg_3400 or SEED_fig_6666666_289155_peg_3470 or SEED_fig_6666666_289155_peg_3876 or SEED_fig_6666666_289155_peg_841

17. Chorismate mutase, EC 5.4.99.5
   Chorismate -> Prephenate  (cytosol)
   Genes: SEED_fig_6666666_289155_peg_3468 or SEED_fig_6666666_289155_peg_3471

18. Prephenate dehydrogenase, EC 1.3.1.12
   NAD+ + Prephenate -> 3-(4-Hydroxyphenyl)pyruvate + CO2 + NADH  (cytosol)
   Genes: SEED_fig_6666666_289155_peg_3469

19. Prephenate dehydratase, EC 4.2.1.91
   H+ + Prephenate -> CO2 + H2O + Phenylpyruvate  (cytosol)
   Genes: SEED_fig_6666666_289155_peg_3471

Genes: SEED_fig_6666666_289155_peg_3056, SEED_fig_6666666_289155_peg_3058, SEED_fig_6666666_289155_peg_2445, SEED_fig_6666666_289155_peg_3057, SEED_fig_6666666_289155_peg_3468, SEED_fig_6666666_289155_peg_3471, SEED_fig_6666666_289155_peg_1945, SEED_fig_6666666_289155_peg_1699, SEED_fig_6666666_289155_peg_3618, SEED_fig_6666666_289155_peg_3649, SEED_fig_6666666_289155_peg_3055, SEED_fig_6666666_289155_peg_3400, SEED_fig_6666666_289155_peg_3470, SEED_fig_6666666_289155_peg_3876, SEED_fig_6666666_289155_peg_841, SEED_fig_6666666_289155_peg_3469, SEED_fig_6666666_289155_peg_3054, SEED_fig_6666666_289155_peg_3460, SEED_fig_6666666_289155_peg_2169, SEED_fig_6666666_289155_peg_4000, SEED_fig_6666666_289155_peg_3052, SEED_fig_6666666_289155_peg_3053